AGORA2 Escherichia coli KTE128: Fructose and mannose metabolism
Organism: Escherichia coli KTE128
29 reactions and 63 genes.

reaction | equation | compartment | EC | gene rule | PMID
AMPGPH: alpha-D-mannosyl-3-phosphoglycerate phosphohydrolase | 2-(alpha-D-Mannosyl)-3-phosphoglycerate + H2O <-> H+ + 2(alpha-D-Mannosyl)-D-glycerate + phosphate | cytosol | - | WP_001309353.1 | -
DF2PP: D-Fructose 2-phosphate phosphatase | beta-D-Fructose 2-phosphate + H2O <-> D-Fructose + H+ + phosphate | cytosol | - | WP_001309561.1 | -
HEX7: Hexokinase (D-Fructose:ATP) | ATP + D-Fructose -> ADP + D-Fructose 6-phosphate + H+ | cytosol | 2.7.1.1, 2.7.1.4 | - | -
ADP1P: ADP:D-fructose-6-phosphate 1-phosphotransferase | ADP + D-Fructose 6-phosphate <-> AMP + D-Fructose 1,6-bisphosphate + H+ | cytosol | - | WP_001538124.1 or WP_001309865.1 or WP_000621642.1 or WIQ_RS04095 | -
M1PD: mannitol-1-phosphate 5-dehydrogenase | D-Mannitol 1-phosphate + NAD+ <-> D-Fructose 6-phosphate + H+ + NADH | cytosol | 1.1.1.17 | (WP_000645425.1 or WP_071528403.1 or WP_071528398.1 or WIQ_RS04905 or WP_071590062.1 or WP_071528357.1 or WP_071524622.1) or (WP_071590062.1 or WIQ_RS04905 or WP_071524622.1 or WP_071528357.1 or WP_071528403.1 or WP_000645425.1 or WP_071528398.1) | -
MAN6PI: Mannose-6-Phosphate Isomerase | D-Mannose 6-phosphate <-> D-Fructose 6-phosphate | cytosol | 5.3.1.8 | WIQ_RS12680 or WIQ_RS14965 or WP_001170697.1 or WIQ_RS12775 | -
SBTPD: sorbitol-6-phosphate dehydrogenase | NAD+ + D-Sorbitol 6-phosphate <-> D-Fructose 6-phosphate + H+ + NADH | cytosol | 1.1.1.140 | (WP_001195423.1 or WIQ_RS02610 or WIQ_RS09615) or (WIQ_RS02610 or WP_001195423.1 or WIQ_RS09615) | -
KHK: Ketohexokinase | ATP + D-Fructose -> ADP + D-Fructose 1-phosphate + H+ | cytosol | 2.7.1.3 | WIQ_RS02855 | -
FBA2: D-Fructose 1-Phosphate D-Glyceraldehyde-3-Phosphate-Lyase | D-Fructose 1-phosphate <-> Dihydroxyacetone phosphate + D-Glyceraldehyde | cytosol | 4.1.2.13 | WIQ_RS08460 or WP_000440775.1 | -
FCLPA: L-fuculose 1-phosphate aldolase | L-Fuculose 1-phosphate <-> Dihydroxyacetone phosphate + (S)-lactaldehyde | cytosol | 4.1.2.17 | (WIQ_RS09140 or WIQ_RS01240) or WIQ_RS07355 | -
RMPA: Rhamnulose-1-phosphate aldolase | L-Rhamnulose 1-phosphate <-> Dihydroxyacetone phosphate + (S)-lactaldehyde | cytosol | 4.1.2.19 | WIQ_RS03415 or WP_001179732.1 | -
TRIOK: Triokinase | ATP + D-Glyceraldehyde -> ADP + Glyceraldehyde 3-phosphate + H+ | cytosol | 2.7.1.28 | WIQ_RS20470 or WP_001309311.1 | -
XYLI2: xylose isomerase | D-glucose <-> D-Fructose | cytosol | 5.3.1.5 | (WP_001149573.1 or WIQ_RS05065) or (WP_000789993.1 or WIQ_RS02585) | -
ETLPT: ATP:erythritol 4-phosphotransferase | ATP + Erythritol <-> ADP + D-Erythritol 4-phosphate | cytosol | - | WP_000136788.1 or WIQ_RS03095 | -
FBP26: Fructose-2, 6-Bisphosphate 2-Phosphatase | beta-D-fructofuranose 2,6-bisphosphate(4-) + H2O -> D-Fructose 6-phosphate + phosphate | cytosol | 3.1.3.46 | WIQ_RS03010 or WIQ_RS20645 | -
FCI: L-fucose isomerase | L-fucose <-> L-fuculose | cytosol | 5.3.1.25 | WIQ_RS09130 or WP_000724167.1 | -
FCLK: L-fuculokinase | ATP + L-fuculose -> ADP + L-Fuculose 1-phosphate + H+ | cytosol | 2.7.1.51 | WIQ_RS09125 or WP_000808352.1 | -
FK: Fucokinase | ATP + L-fucose -> ADP + L-Fucose 1-phosphate + H+ | cytosol | 2.7.1.52 | WP_000091263.1 or WIQ_RS12095 | -
HEX4: Hexokinase (D-Mannose:ATP) | ATP + D-Mannose -> ADP + H+ + D-Mannose 6-phosphate | cytosol | 2.7.1.1, 2.7.1.7 | - | -
MAN1PT: mannose-1-phosphate guanylyltransferase | GTP + H+ + D-Mannose 1-phosphate -> GDP-alpha-D-mannose(2-) + Diphosphate | cytosol | 2.7.7.13 | WP_001538019.1 or WP_001538019.1 | -
GMAND: GDP-D-Mannose Dehydratase | GDP-alpha-D-mannose(2-) -> GDP-4-dehydro-6-deoxy-alpha-D-mannose(2-) + H2O | cytosol | 4.2.1.47 | WP_000048190.1 or WIQ_RS12760 or WP_000335121.1 or WIQ_RS12660 | -
GFUCS: GDP-L-Fucose Synthase | GDP-4-dehydro-6-deoxy-alpha-D-mannose(2-) + H+ + NADPH -> GDP-L-fucose(2-) + NADP+ | cytosol | 1.1.1.271 | WIQ_RS12665 or WIQ_RS12765 | -
MAN1PT2: Mannose-1-Phosphate Guanylyltransferase (GDP) | GDP + H+ + D-Mannose 1-phosphate -> GDP-alpha-D-mannose(2-) + phosphate | cytosol | 2.7.7.22 | (WIQ_RS12775 or WIQ_RS12680) or (WIQ_RS12680 or WIQ_RS12775) | -
MANA4: Alpha-galactosidase (EC 3.2.1.22) | H2O + mannotriose (beta-1,4) <-> D-Galactose + Melibiose | cytosol | 3.2.1.22 | WIQ_RS02140 | -
MNLP: mannitol 1 phosphatase | H2O + D-Mannitol 1-phosphate -> D-Mannitol + phosphate | cytosol | - | WIQ_RS18035 | -
RMI: L-rhamnose isomerase | L-Rhamnose <-> L-Rhamnulose | cytosol | 5.3.1.14 | (WIQ_RS03410 or WP_001309886.1) or (WP_001309886.1 or WIQ_RS03410) | -
RMK: rhamnulokinase | ATP + L-Rhamnulose -> ADP + H+ + L-Rhamnulose 1-phosphate | cytosol | 2.7.1.5 | WP_000144068.1 or WIQ_RS03405 | -
SCALDOR: salicylaldehyde:NAD+ oxidoreductase | H2O + NAD+ + Salicylaldehyde <-> 2 H+ + NADH + Salicylic acid, o-Hydroxybenzoic acid | cytosol | - | WP_001289182.1 or WIQ_RS05955 or WP_000799946.1 | -
SRBL1PR: L-sorbose 1-phosphate reductase | NADPH + L-Sorbose 1-phosphate <-> NADP+ + D-Sorbitol 6-phosphate | cytosol | 1.1.1.- | WP_000853233.1 or WIQ_RS02635 or WP_000858557.1 | -

Genes: WP_001538124.1, WP_001309865.1, WP_000621642.1, WIQ_RS04095, WP_001309353.1, WP_001309561.1, WP_000136788.1, WIQ_RS03095, WIQ_RS08460, WP_000440775.1, WIQ_RS03010, WIQ_RS20645, WIQ_RS09130, WP_000724167.1, WIQ_RS09125, WP_000808352.1, WIQ_RS09140, WIQ_RS01240, WIQ_RS07355, WP_000091263.1, WIQ_RS12095, WIQ_RS12665, WIQ_RS12765, WP_000048190.1, WIQ_RS12760, WP_000335121.1, WIQ_RS12660, WIQ_RS02855, WP_000645425.1, WP_071528403.1, WP_071528398.1, WIQ_RS04905, WP_071590062.1, WP_071528357.1, WP_071524622.1, WP_001538019.1, WIQ_RS12775, WIQ_RS12680, WIQ_RS14965, WP_001170697.1, WIQ_RS02140, WIQ_RS18035, WIQ_RS03410, WP_001309886.1, WP_000144068.1, WIQ_RS03405, WIQ_RS03415, WP_001179732.1, WP_001195423.1, WIQ_RS02610, WIQ_RS09615, WP_001289182.1, WIQ_RS05955, WP_000799946.1, WP_000853233.1, WIQ_RS02635, WP_000858557.1, WIQ_RS20470, WP_001309311.1, WP_001149573.1, WIQ_RS05065, WP_000789993.1, WIQ_RS02585